AGORA2 Helicobacter pylori NQ1707: Vitamin B2 metabolism
Organism: Helicobacter pylori NQ1707
10 reactions and 10 genes.
Reactions are grouped by the subsystem they have in other AGORA2 strains.

1. 3,4-Dihydroxy-2-butanone-4-phosphate synthase, EC 4.1.99.12
   D-ribulose 5-phosphate(2-) → 3,4-dihydroxy-2-butanone 4-phosphate + Formate + proton  (cytoplasm)
   Genes: HPNQ1707_RS02115 and (WP_000825030.1 or HPNQ1707_RS02115 or HPNQ1707_RS02105)
   MetaNetX MNXR26412

2. riboflavin synthase, EC 2.5.1.9
   4-(1-D-Ribitylamino)-5-aminouracil + 3,4-dihydroxy-2-butanone 4-phosphate → 6,7-Dimethyl-8-(1-D-ribityl)lumazine + 2 Water + hydrogenphosphate  (cytoplasm)
   Genes: WP_001165606.1 or HPNQ1707_RS01700
   MetaNetX MNXR82301

3. riboflavin synthase, EC 2.5.1.9
   2 6,7-Dimethyl-8-(1-D-ribityl)lumazine → 4-(1-D-Ribitylamino)-5-aminouracil + Riboflavin  (cytoplasm)
   Genes: HPNQ1707_RS08425
   MetaNetX MNXR84099

4. Riboflavin Kinase, EC 2.7.1.26
   ATP + Riboflavin → ADP + FMN + proton  (cytoplasm)
   Genes: HPNQ1707_RS01140 and HPNQ1707_RS01140
   KEGG R00549; MetaNetX MNXR103429

5. FMN Adenylyltransferase, EC 2.7.7.2
   ATP + FMN + proton → Flavin adenine dinucleotide oxidized + Diphosphate  (cytoplasm)
   Genes: HPNQ1707_RS01140 and HPNQ1707_RS01140
   Rhea 17240; KEGG R00161; MetaNetX MNXR95501

6. Ferroxidase, EC 1.16.3.1
   4 Fe2+ + 4 proton + O2 → 4 Fe3+ + 2 Water  (cytoplasm)
   Genes: HPNQ1707_RS03365
   MetaNetX MNXR2250

7. GTP cyclohydrolase II, EC 3.5.4.25
   GTP + 3 Water → 2,5-Diamino-6-hydroxy-4-(5-phosphoribosylamino)-pyrimidine + Formate + 2 proton + Diphosphate  (cytoplasm)
   Genes: HPNQ1707_RS02105 or WP_000825030.1 or HPNQ1707_RS02115
   MetaNetX MNXR2835

8. diaminohydroxyphosphoribosylaminopyrimidine deaminase, EC 3.5.4.26
   2,5-Diamino-6-hydroxy-4-(5-phosphoribosylamino)-pyrimidine + Water + proton → 5-Amino-6-(5-phosphoribosylamino)uracil + Ammonium  (cytoplasm)
   Genes: HPNQ1707_RS07465 and HPNQ1707_RS07465
   MetaNetX MNXR82287

9. 5-amino-6-(5-phosphoribosylamino)uracil reductase, EC 1.1.1.193
   5-Amino-6-(5-phosphoribosylamino)uracil + proton + Nicotinamide adenine dinucleotide phosphate - reduced → 5-Amino-6-(5-phosphoribitylamino)uracil + Nicotinamide adenine dinucleotide phosphate  (cytoplasm)
   Genes: HPNQ1707_RS07465 or HPNQ1707_RS07465
   MetaNetX MNXR745

10. GTP diphosphokinase, EC 2.7.6.5
   ATP + GTP → AMP + Guanosine 3-diphosphate 5-triphosphate + proton  (cytoplasm)
   Genes: HPNQ1707_RS08040
   MetaNetX MNXR69192